One subsystem of 97253.0 (lanl/friendlyNets), a genome-scale metabolic model of Eubacterium plexicaudatum: 58 reactions and 81 genes.
The model file names no subsystems; reactions are grouped by the subsystem or pathway that their identifiers have in BiGG, VMH, KEGG or MetaCyc, so a group may be only a fragment of its pathway.

1. XTP pyrophosphohydrolase, EC 3.6.1.-, 3.6.1.19, 3.6.1.66
   XTP + H2O => XMP + PPi + 2 H+  (cytosol)
   Genes: KAI4451981.1

2. Xanthosine-5'-phosphate:L-glutamine amido-ligase (AMP-forming), EC 6.3.5.2
   H2O + ATP + L-Glutamine + XMP => PPi + AMP + L-Glutamate + 3 H+ + GMP  (cytosol)
   Genes: KAI4450586.1 or KAI4450586.1

3. Guanosine 5'-monophosphate phosphohydrolase, EC 3.1.3.5
   GMP + H2O => Guanosine + Phosphate  (cytosol)
   Genes: KAI4448046.1 or KAI4448045.1 or KAI4448047.1

4. guanosine:phosphate alpha-D-ribosyltransferase, EC 2.4.2.1, 2.4.2.15
   Phosphate + Guanosine <=> Guanine + Ribose 1-phosphate  (cytosol)
   Genes: KAI4450580.1 or KAI4449733.1

5. GMP:diphosphate 5-phospho-alpha-D-ribosyltransferase, EC 2.4.2.22, 2.4.2.7, 2.4.2.8
   PRPP + Guanine => PPi + H+ + GMP  (cytosol)
   Genes: KAI4450179.1

6. ATP:GMP phosphotransferase, EC 2.7.4.8
   ATP + H+ + GMP => ADP + GDP  (cytosol)

7. Deoxyguanosine:orthophosphate ribosyltransferase, EC 2.4.2.1, 2.4.2.4
   Phosphate + Deoxyguanosine <=> Guanine + deoxyribose-1-phosphate  (cytosol)
   Genes: KAI4450580.1 or KAI4449733.1

8. Deoxyadenosine:orthophosphate ribosyltransferase, EC 2.4.2.1
   Deoxyadenosine + Phosphate <=> Adenine + deoxyribose-1-phosphate  (cytosol)
   Genes: KAI4450580.1 or KAI4449733.1

9. AMP:diphosphate phospho-D-ribosyltransferase, EC 2.4.2.7, 2.4.2.8
   PRPP + Adenine => PPi + AMP + H+  (cytosol)
   Genes: KAI4452657.1

10. Adenosine:phosphate alpha-D-ribosyltransferase, EC 2.4.2.1
   Adenosine + Phosphate <=> Adenine + Ribose 1-phosphate  (cytosol)
   Genes: KAI4450580.1 or KAI4449733.1

11. inosine:phosphate alpha-D-ribosyltransferase, EC 2.4.2.1, 2.4.2.15
   Phosphate + Inosine <=> Ribose 1-phosphate + HYXN  (cytosol)
   Genes: KAI4450580.1 or KAI4449733.1

12. IMP:diphosphate phospho-D-ribosyltransferase, EC 2.4.2.8
   PRPP + HYXN => IMP + PPi + H+  (cytosol)
   Genes: KAI4450179.1

13. IMP:L-aspartate ligase (GDP-forming), EC 6.3.4.4
   GTP + L-Aspartate + IMP => Phosphate + GDP + 2 H+ + Adenylosuccinate  (cytosol)
   Genes: KAI4447000.1

14. N6-(1,2-dicarboxyethyl)AMP AMP-lyase (fumarate-forming), EC 4.3.2.2
   Adenylosuccinate <=> AMP + Fumarate  (cytosol)
   Genes: KAI4449734.1 or KAI4449734.1

15. 1-(5'-Phosphoribosyl)-5-amino-4-(N-succinocarboxamide)-imidazole AMP-lyase, EC 4.3.2.2
   SAICAR <=> H+ + Fumarate + AICAR  (cytosol)
   Genes: KAI4449734.1

16. 1-(5'-Phosphoribosyl)-5-amino-4-imidazolecarboxamide:pyrophosphate phosphoribosyltransferase, EC 2.4.2.7
   AICAR + PPi + H+ <=> 5-Amino-4-imidazolecarboxyamide + PRPP  (cytosol)
   Genes: KAI4452657.1

17. 5-phosphoribosylamine:diphosphate phospho-alpha-D-ribosyltransferase (glutamate-amidating), EC 2.4.2.14
   H2O + L-Glutamine + PRPP => 5-Phosphoribosylamine + PPi + L-Glutamate + H+  (cytosol)
   Genes: KAI4449735.1 or KAI4449284.1 or KAI4449282.1

18. 5-Phospho-D-ribosylamine:glycine ligase (ADP-forming), EC 6.3.4.13
   ATP + Glycine + 5-Phosphoribosylamine => ADP + Phosphate + H+ + GAR  (cytosol)
   Genes: KAI4445499.1 or KAI4445502.1 or KAI4445500.1 or KAI4452875.1 or KAI4445501.1 or KAI4452873.1 or KAI4452874.1

19. 10-Formyltetrahydrofolate:5'-phosphoribosylglycinamide formyltransferase, EC 2.1.2.2
   10-Formyltetrahydrofolate + GAR <=> H+ + Tetrahydrofolate + N-Formyl-GAR  (cytosol)
   Genes: KAI4445497.1 or KAI4452872.1 or KAI4445498.1

20. 10-Formyltetrahydrofolate:5'-phosphoribosyl-5-amino-4-imidazolecarboxamide formyltransferase, EC 2.1.2.3
   10-Formyltetrahydrofolate + AICAR <=> Tetrahydrofolate + FAICAR  (cytosol)
   Genes: KAI4449737.1

21. IMP 1,2-hydrolase (decyclizing), EC 2.1.2.3, 3.5.4.10
   H2O + IMP <=> FAICAR  (cytosol)
   Genes: KAI4452758.1

22. 5'-Phosphoribosylformylglycinamide:L-glutamine amido-ligase (ADP-forming), EC 6.3.5.3
   H2O + ATP + L-Glutamine + N-Formyl-GAR => ADP + Phosphate + L-Glutamate + H+ + 5'-Phosphoribosylformylglycinamidine  (cytosol)
   Genes: KAI4452083.1 and KAI4452083.1

23. 2-(Formamido)-N1-(5-phosphoribosyl)acetamidine cyclo-ligase (ADP-forming), EC 6.3.3.1
   5'-Phosphoribosylformylglycinamidine + ATP => AIR + ADP + Phosphate + H+  (cytosol)
   Genes: KAI4452871.1 or KAI4451106.1 or KAI4452869.1 or KAI4445495.1 or KAI4452870.1 or KAI4445496.1

24. XMP:pyrophosphate phosphoribosyltransferase, EC 2.4.2.22, 2.4.2.8
   PRPP + XAN => PPi + H+ + XMP  (cytosol)
   Genes: KAI4447463.1

25. Xanthosine 5'-phosphate phosphohydrolase, EC 3.1.3.5
   H2O + XMP => Xanthosine + Phosphate  (cytosol)
   Genes: KAI4448046.1 or KAI4448045.1 or KAI4448047.1

26. Xanthosine:orthophosphate ribosyltransferase, EC 2.4.2.-, 2.4.2.1
   Phosphate + Xanthosine <=> XAN + Ribose 1-phosphate  (cytosol)
   Genes: KAI4450580.1 or KAI4449733.1

27. hypoxanthine:NAD+ oxidoreductase, EC 1.17.1.4
   H2O + NAD + HYXN <=> XAN + NADH + H+  (cytosol)
   Genes: KAI4448225.1 or KAI4448226.1

28. xanthine:NAD+ oxidoreductase, EC 1.1.1.204, 1.17.1.4
   H2O + NAD + XAN => Urate + NADH + H+  (cytosol)
   Genes: KAI4448225.1 or KAI4448226.1

29. IMP:NAD+ oxidoreductase, EC 1.1.1.205
   H2O + NAD + IMP <=> NADH + H+ + XMP  (cytosol)
   Genes: KAI4445789.1 or KAI4445790.1

30. Inosine 5'-monophosphate phosphohydrolase, EC 3.1.3.5, 3.1.3.99
   H2O + IMP => Phosphate + Inosine  (cytosol)
   Genes: KAI4448046.1 or KAI4448045.1 or KAI4448047.1

31. Deoxyinosine:orthophosphate ribosyltransferase, EC 2.4.2.1, 2.4.2.4
   Deoxyinosine + Phosphate <=> HYXN + deoxyribose-1-phosphate  (cytosol)
   Genes: KAI4450580.1 or KAI4449733.1

32. guanosine-3',5'-bis(diphosphate) 3'-diphosphohydrolase, EC 3.1.7.2
   Guanosine 3',5'-bis(diphosphate) + H2O => PPi + GDP  (cytosol)
   Genes: KAI4449729.1 or KAI4449326.1 or KAI4449730.1

33. Inosine 5'-triphosphate pyrophosphohydrolase, EC 3.6.1.-, 3.6.1.19, 3.6.1.8
   ITP + H2O => PPi + 2 H+ + IMP  (cytosol)
   Genes: KAI4451981.1

34. ATP:AMP phosphotransferase, EC 2.7.4.3
   ATP + AMP + H+ <=> 2 ADP  (cytosol)
   Genes: KAI4451567.1 or KAI4451566.1

35. 2'-Deoxyguanosine 5'-monophosphate phosphohydrolase, EC 3.1.3.5
   dGMP + H2O => Deoxyguanosine + Phosphate  (cytosol)
   Genes: KAI4448046.1 or KAI4448045.1 or KAI4448047.1

36. 2'-Deoxyguanosine 5'-triphosphate:oxydized-thioredoxin 2'-oxidoreductase, EC 1.17.4.2
   GTP + trdrd => H2O + dGTP + trdox  (cytosol)
   Genes: KAI4448259.1 or KAI4444959.1 or KAI4448258.1 or KAI4444958.1 or KAI4445208.1

37. dGTP:pyruvate 2-O-phosphotransferase, EC 2.7.1.40
   dGTP + Pyruvate <=> dGDP + Phosphoenolpyruvate + H+  (cytosol)
   Genes: KAI4452868.1 or KAI4445494.1 or KAI4446883.1 or KAI4445493.1 or KAI4445491.1 or KAI4445492.1

38. dATP:pyruvate 2-O-phosphotransferase, EC 2.7.1.40
   Pyruvate + dATP <=> Phosphoenolpyruvate + H+ + dADP  (cytosol)
   Genes: KAI4452868.1 or KAI4445494.1 or KAI4446883.1 or KAI4445493.1 or KAI4445491.1 or KAI4445492.1

39. ATP:dAMP phosphotransferase, EC 2.7.4.11, 2.7.4.3
   dAMP + ATP + H+ <=> ADP + dADP  (cytosol)
   Genes: KAI4451567.1 or KAI4451566.1

40. P1,P4-bis(5'-adenosyl)-tetraphosphate adenylohydrolase, EC 3.6.1.17, 3.6.1.61
   AppppA + H2O <=> ATP + AMP + H+  (cytosol)
   Genes: KAI4447113.1

41. 5-carboxyamino-1-(5-phospho-D-ribosyl)imidazole carboxymutase, EC 5.4.99.18
   5-phosphoribosyl-5-carboxyaminoimidazole <=> 5'-Phosphoribosyl-4-carboxy-5-aminoimidazole  (cytosol)
   Genes: KAI4449374.1

42. 1-(5-Phosphoribosyl)-5-amino-4-carboxyimidazole:L-aspartate ligase (ADP-forming), EC 6.3.2.6
   5'-Phosphoribosyl-4-carboxy-5-aminoimidazole + ATP + L-Aspartate => SAICAR + ADP + Phosphate + H+  (cytosol)
   Genes: KAI4449736.1

43. ADPribose ribophosphohydrolase, EC 3.6.1.-, 3.6.1.13, 3.6.1.21
   ADPribose + H2O => AMP + 2 H+ + ribose-5-phosphate  (cytosol)
   Genes: KAI4451651.1 or KAI4451652.1 or KAI4446138.1 or KAI4449858.1

44. ATP:sulfate adenylyltransferase, EC 2.7.7.4
   ATP + Sulfate => PPi + APS  (cytosol)
   Genes: KAI4446112.1 or KAI4446111.1 or KAI4446110.1

45. ATP:adenylylsulfate 3'-phosphotransferase, EC 2.7.1.25
   ATP + APS => 3-phosphoadenylylsulfate + ADP + H+  (cytosol)
   Genes: KAI4450807.1 or KAI4449804.1

46. GTP:pyruvate 2-O-phosphotransferase, EC 2.7.1.40
   Pyruvate + GTP => GDP + Phosphoenolpyruvate + H+  (cytosol)
   Genes: KAI4452868.1 or KAI4445494.1 or KAI4446883.1 or KAI4445493.1 or KAI4445491.1 or KAI4445492.1

47. ATP:GTP 3'-diphosphotransferase, EC 2.7.6.5
   ATP + GTP => Guanosine 5'-triphosphate,3'-diphosphate + AMP + 2 H+  (cytosol)
   Genes: KAI4449729.1 or KAI4449326.1 or KAI4449730.1 or KAI4446906.1 or KAI4446907.1 or KAI4452438.1

48. Urea amidohydrolase, EC 3.5.1.5
   H2O + 2 H+ + Urea => CO2 + 2 NH3  (cytosol)
   Genes: (KAI4449265.1 and KAI4449266.1 and KAI4449267.1) or (KAI4449261.1 and KAI4449260.1 and KAI4449262.1)

49. 2',3'-Cyclic AMP 3'-nucleotidohydrolase, EC 3.1.4.16
   2',3'-Cyclic AMP + H2O => 3'-AMP + H+  (cytosol)
   Genes: KAI4448827.1 or KAI4449750.1 or KAI4449749.1

50. 2',3'-Cyclic GMP 3'-nucleotidohydrolase, EC 3.1.4.16
   2',3'-Cyclic GMP + H2O => Gp + H+  (cytosol)
   Genes: KAI4448827.1 or KAI4449750.1 or KAI4449749.1

51. GTP phosphohydrolase (vesicle-releasing), EC 3.6.1.15, 3.6.1.5, 3.6.5.1
   H2O + GTP => Phosphate + GDP + H+  (cytosol)
   Genes: KAI4446845.1

52. 2'-Deoxyadenosine 5'-monophosphate phosphohydrolase, EC 3.1.3.5
   H2O + dAMP => Phosphate + Deoxyadenosine  (cytosol)
   Genes: KAI4448046.1 or KAI4448045.1 or KAI4448047.1

53. 2'-Deoxyguanosine 5'-diphosphate:oxidized-thioredoxin 2'-oxidoreductase, EC 1.17.4.1
   GDP + trdrd => H2O + dGDP + trdox  (cytosol)
   Genes: KAI4444946.1

54. ATP:carbamate phosphotransferase, EC 2.7.2.2
   ATP + CO2 + NH3 <=> ADP + 2 H+ + Carbamoylphosphate  (cytosol)
   Genes: KAI4451892.1

55. 2'-Deoxyinosine-5'-triphosphate pyrophosphohydrolase, EC 3.6.1.-, 3.6.1.19
   dITP + H2O => dIMP + PPi + 2 H+  (cytosol)
   Genes: KAI4451981.1

56. 2'-Deoxyadenosine 5'-triphosphate:oxydized-thioredoxin 2'-oxidoreductase, EC 1.17.4.2
   ATP + trdrd => H2O + dATP + trdox  (cytosol)
   Genes: KAI4448259.1 or KAI4444959.1 or KAI4448258.1 or KAI4444958.1 or KAI4445208.1

57. rxn04457
   5-Hydroxy-2-oxo-4-ureido-2,5-dihydro-1H-imidazole-5-carboxylate => (R)-Allantoin + CO2  (cytosol)

58. ATP:GDP phosphotransferase, EC 2.7.4.6
   ATP + GDP => ADP + GTP  (cytosol)

Subsystem: Purine metabolism